# O-Antigen nucleotide sugar biosynthesis - Sulfolobus acidocaldarius DSM 639
KEGG pathway sai00541
Organism: Sulfolobus acidocaldarius DSM 639 (Prokaryotes > Archaea > Thermoproteota > Sulfolobus)
The steps and any description are KEGG's general ones. This genome's genes are matched to them by orthology.
Class: Metabolism > Glycan biosynthesis and metabolism

[dTDP-L-Rha biosynthesis, Glc-1P => dTDP-L-Rha (module M00793, complete in this genome)]
1) D-Glucose 1-phosphate => dTDP-glucose. dTTP + D-Glucose 1-phosphate <=> Diphosphate + dTDP-glucose (R02328, EC 2.7.7.24). Catalysed by glucose-1-phosphate thymidylyltransferase: Saci_1703, Saci_2366; UDP-N-acetylglucosamine diphosphorylase / glucose-1-phosphate thymidylyltransferase / UDP-N-acetylgalactosamine diphosphorylase / glucosamine-1-phosphate N-acetyltransferase / galactosamine-1-phosphate N-acetyltransferase: Saci_0619.
2) dTDP-glucose => dTDP-4-oxo-6-deoxy-D-glucose. dTDP-glucose <=> dTDP-4-oxo-6-deoxy-D-glucose + H2O (R06513, EC 4.2.1.46). Catalysed by dTDP-glucose 4,6-dehydratase: Saci_1704.
3) dTDP-4-oxo-6-deoxy-D-glucose <=> dTDP-4-dehydro-beta-L-rhamnose (R06514, EC 5.1.3.13). Catalysed by dTDP-4-dehydrorhamnose 3,5-epimerase: Saci_1706.
4) dTDP-4-dehydro-beta-L-rhamnose => dTDP-L-rhamnose. dTDP-L-rhamnose + NADP+ <=> dTDP-4-dehydro-beta-L-rhamnose + NADPH + H+ (R02777, EC 1.1.1.133). Catalysed by dTDP-4-dehydrorhamnose reductase: Saci_1705, Saci_2310.

[Further reactions]
D-Mannose 1-phosphate <=> GDP-mannose. GTP + D-Mannose 1-phosphate <=> Diphosphate + GDP-mannose (R00885, EC 2.7.7.13). Catalysed by mannose-1-phosphate guanylyltransferase: mpg1 (Saci_0196).
N-Acetyl-alpha-D-glucosamine 1-phosphate => UDP-N-acetyl-alpha-D-glucosamine. UTP + N-Acetyl-alpha-D-glucosamine 1-phosphate <=> Diphosphate + UDP-N-acetyl-alpha-D-glucosamine (R00416, EC 2.7.7.23). Catalysed by UDP-N-acetylglucosamine diphosphorylase / glucose-1-phosphate thymidylyltransferase / UDP-N-acetylgalactosamine diphosphorylase / glucosamine-1-phosphate N-acetyltransferase / galactosamine-1-phosphate N-acetyltransferase: Saci_0619.

[Modules complete in this genome]
dTDP-L-Rha biosynthesis, Glc-1P => dTDP-L-Rha (M00793)
